# Bacterial secretion system - Xanthomonas campestris pv. campestris B100
KEGG pathway xca03070
Organism: Xanthomonas campestris pv. campestris B100 (Prokaryotes > Bacteria > other Gammaproteobacteria > Xanthomonas)
Genes are placed on KEGG's reference pathway by orthology. The organism may not use every step.
Class: Environmental Information Processing > Membrane transport

Gram-negative bacteria secrete a wide range of proteins whose functions include biogenesis of organelles, such as pilli and flagella, nutrient acquisition, virulence, and efflux of drugs and other toxins. Six distinct secretion systems have been shown to mediate protein export through the inner and outer membranes of Gram-negative bacteria. These pathways are highly conserved throughout the Gram-negative bacterial species. In Gram-positive bacteria, secreted proteins are commonly translocated across the single membrane by the Sec pathway or the two-arginine (Tat) pathway.

Genes
raxC (xcc-b100_0860): type I secretion system outer membrane protein [K12340]
hrcC (xcc-b100_3066): HrcC protein [K03219]
xcc-b100_3072: HrcJ protein [K03222]
xcc-b100_3079: HrcR protein [K03226]
xcc-b100_3080: putative membrane protein [K03227]
hrcT (xcc-b100_3067): HrcT protein [K03228]
hrcU (xcc-b100_3075): type III secretion system protein [K03229]
hrcV (xcc-b100_3076): type III secretory pathway component [K03230]
hrcN (xcc-b100_3069): type III secretion system ATPase [K03224; EC 7.4.2.8]
xcc-b100_3078: HrcQ protein [K03225]
xcc-b100_3070: HrcL protein [K03223]
xcsD (xcc-b100_0772): exported type II protein secretion system protein D [K02453]
xcc-b100_3685: Type II secretory pathway component [K02453]
xcsC (xcc-b100_0771): type II protein secretion system protein C [K02452]
xcc-b100_3694: Type II secretory pathway component [K02455]
xcsF (xcc-b100_0774): type II protein secretion system protein F [K02455]
xcc-b100_3693: Type II secretory pathway pseudopilin [K02456]
xcsG (xcc-b100_0775): exported type II protein secretion system protein G [K02456]
xpsH (xcc-b100_3692): general secretion pathway protein [K02457]
xcc-b100_0776: type II secretion system protein H [K02457]
xcsI (xcc-b100_0777): type II secretion system protein I [K02458]
xcc-b100_3691: Type II secretory pathway pseudopilin [K02458]
xcc-b100_3690: General secretion pathway protein J [K02459]
xcsJ (xcc-b100_0778): exported type II protein secretion system protein J [K02459]
xcsK (xcc-b100_0779): exported type II protein secretion system protein K [K02460]
xcc-b100_3689: General secretion pathway protein K [K02460]
xcc-b100_3688: General secretion pathway protein [K02461]
xcsL (xcc-b100_0780): type II protein secretion system protein L [K02461]
xcsM (xcc-b100_0781): exported type II protein secretion system protein M [K02462]
xcc-b100_3687: General secretion pathway protein M [K02462]
xcc-b100_3695: Type II secretory pathway ATPase [K02454; EC 7.4.2.8]
xcc-b100_4291: Type II secretory pathway ATPase [K02454; EC 7.4.2.8]
xcsE (xcc-b100_0773): type II protein secretion system ATPase [K02454; EC 7.4.2.8]
xcc-b100_1796: Protein-export membrane protein subunit [K03072]
xcc-b100_1797: Protein-export membrane protein subunit [K03074]
xcc-b100_3472: unnamed protein product [K03073]
xcc-b100_1632: unnamed protein product [K03075]
xcc-b100_3439: unnamed protein product [K03076]
xcc-b100_1795: putative membrane protein [K03210]
xcc-b100_4466: inner membrane insertion protein [K03217]
xcc-b100_3622: Preprotein translocase subunit SecA [K03070; EC 7.4.2.8]
xcc-b100_1749: Cell division protein FtsY [K03110]
secB (xcc-b100_0224): protein-export protein [K03071]
ffh (xcc-b100_3145): signal recognition particle protein [K03106; EC 3.6.5.4]
tatA (xcc-b100_4297): sec-independent protein translocase [K03116]
xcc-b100_4296: Sec-independent protein translocase TatB [K03117]
xcc-b100_4295: Sec-independent protein translocase TatC [K03118]
virB1 (xcc-b100_1682): type IV secretion system lytic murein transglycosylase component VirB1 [K03194]
xcc-b100_1683: putative membrane protein [K03197]
ptlB (xcc-b100_1684): VirB3-like type IV secretion system outer membrane component PtlB [K03198]
ptlF (xcc-b100_1679): exported VirB9-like type IV secretion system protein PtlF [K03204]
virB6_2 (xcc-b100_1693): VirB6-like membrane protein [K03201]
virB6_1 (xcc-b100_1687): VirB6-like membrane protein [K03201]
ptlE (xcc-b100_1678): VirB8-like type IV secretion system protein PtlE [K03203]
virB10 (xcc-b100_1680): type IV secretion system putative channel component VirB4 [K03195]
virB4 (xcc-b100_1685): type IV secretion system energizing component VirB4 [K03199; EC 7.4.2.8]
xcc-b100_1691: VirB4 protein [K03199; EC 7.4.2.8]
virB11 (xcc-b100_1681): type IV secretion system energizing component VirB11 [K03196; EC 7.4.2.8]
virD4 (xcc-b100_1676): type IV secretion system coupling protein VirD4 [K03205; EC 7.4.2.8]
xcc-b100_0729: bacterial conjugation protein [K03205; EC 7.4.2.8]
